AGORA2 Helicobacter pylori F32: Nucleotide interconversion
Organism: Helicobacter pylori F32
52 reactions and 28 genes.
Reactions are grouped by the subsystem they have in other AGORA2 strains.

1. 2,3-Cyclic UMP 3-nucleotidohydrolase (23PDE2), EC 3.1.4.16
   2,3-cyclic UMP(1-) + H2O -> 3-UMP(2-) + H+  (cytoplasm)
   Genes: HPF32_RS00600

2. 2,3-Cyclic CMP 3-nucleotidohydrolase (23PDE4), EC 3.1.4.16
   2,3-Cyclic CMP + H2O -> 3-cmp + H+  (cytoplasm)
   Genes: HPF32_RS00600

3. 2,3-Cyclic AMP 3-nucleotidohydrolase (23PDE7), EC 3.1.4.16
   2,3-Cyclic AMP + H2O -> 3-AMP(2-) + H+  (cytoplasm)
   Genes: HPF32_RS00600

4. 2,3-Cyclic GMP 3-nucleotidohydrolase (23PDE9), EC 3.1.4.16
   2,3-Cyclic GMP + H2O -> 3-GMP + H+  (cytoplasm)
   Genes: HPF32_RS00600

5. Adenylate Kinase (ADK1), EC 2.7.4.3
   AMP + ATP <-> 2 ADP  (cytoplasm)
   Genes: 102608.4.627_17.peg

6. adenylate kinase (Inorganic triphosphate) (ADK2), EC 2.7.4.3
   AMP + triphosphate(5-) <-> ADP + Diphosphate  (cytoplasm)
   Genes: HPF32_RS03075 or WP_000811197.1

7. Adentylate Kinase (GTP) (ADK3), EC 2.7.4.10, 2.7.4.4
   AMP + GTP <-> ADP + GDP  (cytoplasm)
   Genes: 102608.4.627_17.peg

8. Adenosine Kinase (ADNK1), EC 2.7.1.20, 2.7.1.74
   Adenosine + ATP -> ADP + AMP + H+  (cytoplasm)
   Genes: WP_000244081.1 or HPF32_RS04095

9. 3, 5-Bisphosphate Nucleotidase (BPNT), EC 3.1.3.7, 3.1.3.97
   H2O + adenosine 3,5-bismonophosphate(4-) -> AMP + phosphate  (cytoplasm)

10. Cytidylate Kinase (CMP) (CYTK1), EC 2.7.4.14, 2.7.4.25
   ATP + CMP <-> ADP + CDP  (cytoplasm)

11. adenylate kinase (CTP) (ADK5)
   AMP + CTP <-> ADP + CDP  (cytoplasm)
   Genes: 102608.4.627_17.peg

12. Nucleoside-Diphosphate Kinase (ATP:CDP) (NDPK3), EC 2.7.4.6
   ATP + CDP <-> ADP + CTP  (cytoplasm)
   Genes: HPF32_RS01055 or WP_000813733.1

13. dCTP deaminase (DCTPD2), EC 3.5.4.13
   CTP + H2O + H+ -> Ammonium + UTP  (cytoplasm)
   Genes: WP_000523105.1 or HPF32_RS05220

14. CTP Synthase (NH3) (CTPS1), EC 6.3.4.2
   ATP + Ammonium + UTP -> ADP + CTP + 2 H+ + phosphate  (cytoplasm)
   Genes: HPF32_RS04915

15. Nucleoside-Diphosphate Kinase (ATP:UDP) (NDPK2), EC 2.7.4.6
   ATP + UDP <-> ADP + UTP  (cytoplasm)
   Genes: 102608.4.221_16.peg

16. Uridine triphosphate:AMP phosphotransferase (UTPATPT), EC 2.7.4.10
   AMP + UTP <-> ADP + UDP  (cytoplasm)
   Genes: 102608.4.627_17.peg

17. Ribonucleoside-Diphosphate Reductase (CDP) (RNDR3), EC 1.17.4.1
   CDP + Reduced thioredoxin -> dCDP + H2O + Oxidized thioredoxin  (cytoplasm)
   Genes: HPF32_RS05260 or HPF32_RS03320

18. adenylate kinase (dCTP) (ADK8)
   AMP + dCTP <-> ADP + dCDP  (cytoplasm)
   Genes: 102608.4.627_17.peg

19. Nucleoside-Diphosphate Kinase (ATP:dCDP) (NDPK7), EC 2.7.4.6
   ATP + dCDP <-> ADP + dCTP  (cytoplasm)
   Genes: HPF32_RS01055 or WP_000813733.1

20. dCTP deaminase (DCTPD), EC 3.5.4.13
   dCTP + H2O + H+ -> dUTP + Ammonium  (cytoplasm)
   Genes: WP_000523105.1 or HPF32_RS05220

21. adenylate kinase (dUTP) (ADK11)
   AMP + dUTP <-> ADP + dUDP  (cytoplasm)
   Genes: 102608.4.627_17.peg

22. Nucleoside-Diphosphate Kinase (ATP:dUDP) (NDPK6), EC 2.7.4.6
   ATP + dUDP <-> ADP + dUTP  (cytoplasm)
   Genes: HPF32_RS01055 or WP_000813733.1

23. ATP:dUMP Phosphotransferase (URIDK3), EC 3.2.1.18
   ATP + dUMP <-> ADP + dUDP  (cytoplasm)
   Genes: WP_000551226.1 or HPF32_RS05050 or WP_000289730.1

24. Deoxyguanylate Kinase (dGMP:ATP) (DGK1), EC 2.7.4.12, 2.7.4.13, 2.7.4.8
   ATP + dGMP <-> ADP + dGDP  (cytoplasm)
   Genes: WP_000551226.1 or HPF32_RS05050 or HPF32_RS05050 or WP_000551226.1

25. adenylate kinase (dGTP) (ADK9)
   AMP + dGTP <-> ADP + dGDP  (cytoplasm)
   Genes: 102608.4.627_17.peg

26. Nucleoside-Diphosphate Kinase (ATP:dGDP) (NDPK5), EC 2.7.4.6
   ATP + dGDP <-> ADP + dGTP  (cytoplasm)
   Genes: HPF32_RS01055 or WP_000813733.1

27. Deoxyuridine Phosphorylase (DURIPP), EC 2.4.2.1, 2.4.2.2, 2.4.2.3, 2.4.2.4
   Deoxyuridine + phosphate <-> 2-Deoxy-D-ribose 1-phosphate + uracil  (cytoplasm)
   Genes: HPF32_RS05700 or WP_000922941.1 or WP_000725389.1 or WP_000187685.1

28. Nucleoside-Diphosphate Kinase (ATP:GDP) (NDPK1), EC 2.7.4.6
   ATP + GDP <-> ADP + GTP  (cytoplasm)
   Genes: HPF32_RS01055 or WP_000813733.1

29. Nucleoside-Diphosphate Kinase (ATP:DIDP) (NDPK10), EC 2.7.4.6
   ATP + dIDP <-> ADP + dITP(4-)  (cytoplasm)
   Genes: WP_000813733.1

30. Nucleoside-Diphosphate Kinase (ATP:IDP) (NDPK9), EC 2.7.4.6
   ATP + IDP(3-) <-> ADP + ITP(3-)  (cytoplasm)
   Genes: HPF32_RS01055 or WP_000813733.1

31. ATP:nucleoside-phosphate phosphotransferase (NPPH)
   ATP + Nucleoside phosphate <-> ADP + Nucleoside diphosphate  (cytoplasm)
   Genes: WP_000551226.1 or HPF32_RS05050

32. guanosine-3,5-bis(diphosphate) 3-diphosphatase (PPGPPDP), EC 3.1.7.2
   H2O + Guanosine 3,5-bis(diphosphate) -> GDP + Diphosphate  (cytoplasm)
   Genes: HPF32_RS03815

33. Purine-Nucleoside Phosphorylase (Adenosine) (PUNP1), EC 2.4.2.1
   Adenosine + phosphate <-> Adenine + alpha-D-Ribose 1-phosphate  (cytoplasm)
   Genes: HPF32_RS05700 or WP_000187685.1 or WP_000725389.1 or WP_000922941.1

34. Purine-Nucleoside Phosphorylase (Xanthosine) (PUNP7), EC 2.4.2.-, 2.4.2.1
   phosphate + xanthosine <-> alpha-D-Ribose 1-phosphate + Xanthine  (cytoplasm)
   Genes: HPF32_RS05700 or WP_000922941.1 or WP_000725389.1 or WP_000187685.1

35. Ribonucleoside-Diphosphate Reductase (ADP) (RNDR1), EC 1.17.4.1
   ADP + Reduced thioredoxin -> dADP + H2O + Oxidized thioredoxin  (cytoplasm)
   Genes: HPF32_RS05260 or HPF32_RS03320

36. adenylate kinase (dATP) (ADK7)
   AMP + dATP <-> ADP + dADP  (cytoplasm)
   Genes: 102608.4.627_17.peg

37. guanylate kinase (GMPdATP) (GK2), EC 2.7.4.8
   dATP + GMP <-> dADP + GDP  (cytoplasm)
   Genes: WP_000551226.1 or HPF32_RS05050

38. Nucleoside-Diphosphate Kinase (ATP:dADP) (NDPK8), EC 2.7.4.6
   ATP + dADP <-> ADP + dATP  (cytoplasm)
   Genes: HPF32_RS01055 or WP_000813733.1

39. ATP:AMP Phosphotransferase Ec:2.7.4.11 (r0345)
   ATP + dAMP(2-) <-> ADP + dADP  (cytoplasm)
   Genes: WP_000811197.1 or HPF32_RS03075

40. Ribonucleoside-Diphosphate Reductase (GDP) (RNDR2), EC 1.17.4.1
   GDP + Reduced thioredoxin -> dGDP + H2O + Oxidized thioredoxin  (cytoplasm)
   Genes: HPF32_RS05260 or HPF32_RS03320

41. Ribonucleoside-Diphosphate Reductase (UDP) (RNDR4), EC 1.17.4.1
   Reduced thioredoxin + UDP -> dUDP + H2O + Oxidized thioredoxin  (cytoplasm)
   Genes: HPF32_RS05260 or HPF32_RS03320

42. Sulfate Adenylyltransferase (SADT), EC 2.7.7.4
   ATP + H+ + sulfate -> 5-adenylyl sulfate(2-) + Diphosphate  (cytoplasm)
   Genes: 102608.4.825_11.peg

43. Thymidylate Synthase (TMDS), EC 2.1.1.45
   dUMP + 5,10-Methylenetetrahydrofolate -> 7,8-Dihydrofolate + dTMP  (cytoplasm)

44. DTMP Kinase (DTMPK), EC 2.7.4.12, 2.7.4.13, 2.7.4.9
   ATP + dTMP -> ADP + dTDP  (cytoplasm)
   Genes: HPF32_RS07040 or WP_000289730.1

45. adenylate kinase (dTTP) (ADK10)
   AMP + dTTP <-> ADP + dTDP  (cytoplasm)
   Genes: 102608.4.627_17.peg

46. Nucleoside-Diphosphate Kinase (ATP:dTDP) (NDPK4), EC 2.7.4.6
   ATP + dTDP <-> ADP + dTTP  (cytoplasm)
   Genes: HPF32_RS01055 or WP_000813733.1

47. UMP Kinase (UMPK), EC 2.7.4.14, 2.7.4.22, 2.7.4.4
   ATP + UMP <-> ADP + UDP  (cytoplasm)
   Genes: HPF32_RS03075 or WP_000811197.1 or WP_000551226.1 or HPF32_RS05050

48. Adenylosuccinate Synthase (ADSS), EC 6.3.4.4
   L-aspartate + GTP + IMP -> N6-(1,2-Dicarboxyethyl)-AMP + GDP + 2 H+ + phosphate  (cytoplasm)
   Genes: 102608.4.281.peg

49. Guanylate Kinase (GMP:ATP) (GK1), EC 2.7.4.8
   ATP + GMP <-> ADP + GDP  (cytoplasm)
   Genes: WP_000551226.1 or HPF32_RS05050 or WP_000551226.1 or HPF32_RS05050

50. GMP Reductase (GMPR), EC 1.7.1.7
   GMP + 2 H+ + NADPH -> IMP + NADP+ + Ammonium  (cytoplasm)
   Genes: 102608.4.867.peg

51. IMP Dehydrogenase (IMPD), EC 1.1.1.205
   H2O + IMP + NAD+ -> H+ + NADH + Xanthosine 5-phosphate  (cytoplasm)
   Genes: 102608.4.385_19.peg

52. GMP Synthase (GMPS2), EC 6.3.5.2
   ATP + L-glutamine + H2O + Xanthosine 5-phosphate -> AMP + L-glutamate + GMP + 2 H+ + Diphosphate  (cytoplasm)
   Genes: 102608.4.842_17.peg